2775506928_genes (wtscott31/megasphaera-mjr8396c-gem): acetylene degradation
Organism: an organism or community that the file does not name
23 reactions and 10 genes.

1. ATP:acetate phosphotransferase (rxn00225_c0), EC 2.7.2.1
   ATP + Acetate ⇌ ADP + Acetylphosphate  (cytosol)
   Genes: 2776382146
   KEGG R00315; MetaNetX MNXR95269

2. acetyl-CoA:phosphate acetyltransferase (rxn00173_c0), EC 2.3.1.8
   Phosphate + Acetyl-CoA ⇌ CoA + Acetylphosphate  (cytosol)
   Genes: 2776381369 or 2776381370 or 2776382760
   KEGG R00230; MetaNetX MNXR103319

3. Ethanol:NAD+ oxidoreductase (rxn00543_c0), EC 1.1.1.1
   NAD + Ethanol ⇌ H+ + NADH + Acetaldehyde  (cytosol)
   Genes: 2776383206
   KEGG R00754; MetaNetX MNXR95725

4. acetaldehyde:NAD+ oxidoreductase (CoA-acetylating) (rxn00171_c0), EC 1.2.1.10
   NAD + CoA + Acetaldehyde ⇌ H+ + NADH + Acetyl-CoA  (cytosol)
   Genes: 2776381499
   KEGG R00228; MetaNetX MNXR95210

5. Glycerol:NAD+ oxidoreductase (rxn00763_c0), EC 1.1.1.21
   NAD + Glycerol ⇌ H+ + NADH + D-Glyceraldehyde  (cytosol)
   Genes: 2776381394 or 2776381395 or 2776382137 or 2776383206 or 2776383433
   KEGG R01036; MetaNetX MNXR95709

6. butanal:NAD+ oxidoreductase (CoA-acylating) (rxn00869_c0), EC 1.2.1.10
   NAD + CoA + Butanal ⇌ H+ + NADH + Butyryl-CoA  (cytosol)
   Genes: 2776381499
   KEGG R01172; MetaNetX MNXR96320

7. ATP:propanoate phosphotransferase (rxn00985_c0), EC 2.7.2.15, 2.7.2.1
   ATP + Propionate ⇌ ADP + Propionyl phosphate  (cytosol)
   Genes: 2776382146
   KEGG R01353; MetaNetX MNXR106946

8. Retinol:NAD+ oxidoreductase (rxn01530_c0), EC 1.1.1.1
   NAD + Retinol ⇌ H+ + NADH + Retinal  (cytosol)
   Genes: 2776383206
   KEGG R02124; MetaNetX MNXR103439

9. (R)-Mevalonate:NAD+ oxidoreductase (rxn01608_c0), EC 1.1.1.1
   NADH + Mevaldate → NAD + Mevalonic acid  (cytosol)
   Genes: 2776383206
   KEGG R02246; MetaNetX MNXR107403

10. Propane-1,3-diol:NAD+ 1-oxidoreductase (rxn01710_c0), EC 1.1.1.1
   H+ + NADH + Propanal ⇌ NAD + Optal  (cytosol)
   Genes: 2776383206
   KEGG R02377; MetaNetX MNXR95727

11. Phenylethylalcohol:NAD+ oxidoreductase (rxn01902_c0), EC 1.1.1.1
   NAD + 2-phenylethanol ⇌ H+ + NADH + alpha-Tolualdehyde  (cytosol)
   Genes: 2776383206
   KEGG R02611; MetaNetX MNXR95722

12. 4-Hydroxyphenylethanol:NAD+ oxidoreductase (rxn02996_c0), EC 1.1.1.1
   NAD + Tyrosol ⇌ H+ + NADH + 4-Hydroxyphenylacetaldehyde  (cytosol)
   Genes: 2776383206
   KEGG R04304; MetaNetX MNXR108795

13. rxn03282 (rxn03282_c0), EC 1.1.1.1
   NAD + 5beta-Cholestane-3alpha,7alpha,26-triol ⇌ H+ + NADH + 3alpha,7alpha-Dihydroxy-5beta-cholestan-26-al  (cytosol)
   Genes: 2776383206
   KEGG R04805; MetaNetX MNXR109129

14. 3,4-Dihydroxyphenylethyleneglycol:NAD+ oxidoreductase (rxn03333_c0), EC 1.1.1.1
   NAD + 3,4-Dihydroxyphenylethyleneglycol ⇌ H+ + NADH + 3,4-Dihydroxymandelaldehyde  (cytosol)
   Genes: 2776383206
   KEGG R04880; MetaNetX MNXR94833

15. 3-Methylbutanol:NAD(P) oxidoreductase (rxn03955_c0), EC 1.1.1.1
   NAD + Isoamyl alcohol ⇌ H+ + NADH + 3-Methylbutanal  (cytosol)
   Genes: 2776383206
   MetaNetX MNXR95720

16. 1-hydroxymethylnaphthalene:NAD+ oxidoreductase (rxn04726_c0), EC 1.1.1.1
   NAD + 1-Naphthalenemethanol ⇌ H+ + NADH + 1-Naphthaldehyde  (cytosol)
   Genes: 2776383206
   KEGG R06917; MetaNetX MNXR110642

17. (2-naphthyl)methanol:NAD+ oxidoreductase (rxn04736_c0), EC 1.1.1.1
   NAD + (2-Naphthyl)methanol ⇌ H+ + NADH + 2-Naphthaldehyde  (cytosol)
   Genes: 2776383206
   KEGG R06927; MetaNetX MNXR110652

18. Trichloroethanol:NAD+ oxidoreductase (rxn04908_c0), EC 1.1.1.1
   H+ + NADH + Chloral hydrate → H2O + NAD + Trichloroethanol  (cytosol)
   Genes: 2776383206
   KEGG R07105; MetaNetX MNXR110813

19. alcophosphamide:NAD+ oxidoreductase (rxn11809_c0), EC 1.1.1.1
   H+ + NADH + Aldophosphamide ⇌ NAD + Alcophosphamide  (cytosol)
   Genes: 2776383206
   KEGG R08281; MetaNetX MNXR111836

20. 2-phenyl-1,3-propanediol monocarbamate:NAD+ oxidoreductase (rxn11834_c0), EC 1.1.1.1
   NAD + 2-Phenyl-1,3-propanediol monocarbamate ⇌ H+ + NADH + 3-Carbamoyl-2-phenylpropionaldehyde  (cytosol)
   Genes: 2776383206
   KEGG R08306; MetaNetX MNXR111858

21. 4-hydroxy-5-phenyltetrahydro-1,3-oxazin-2-one:NAD+ oxidoreductase (rxn11838_c0), EC 1.1.1.1
   NAD + 4-Hydroxy-5-phenyltetrahydro-1,3-oxazin-2-one ⇌ H+ + NADH + 5-Phenyl-1,3-oxazinane-2,4-dione  (cytosol)
   Genes: 2776383206
   KEGG R08310; MetaNetX MNXR111862

22. trans-3-Chloro-2-propene-1-ol:NAD+ oxidoreductase (rxn14054_c0), EC 1.1.1.1
   NAD + trans-3-Chloro-2-propene-1-ol ⇌ H+ + NADH + 3-Chloroallyl aldehyde  (cytosol)
   Genes: 2776383206
   KEGG R05233; MetaNetX MNXR109409

23. cis-3-Chloro-2-propene-1-ol:NAD+ oxidoreductase (rxn14089_c0), EC 1.1.1.1
   NAD + cis-3-Chloro-2-propene-1-ol ⇌ H+ + NADH + cis-3-Chloroallyl aldehyde  (cytosol)
   Genes: 2776383206
   KEGG R05234; MetaNetX MNXR109410

Genes: 2776381499, 2776381369, 2776381370, 2776382760, 2776382146, 2776383206, 2776381394, 2776381395, 2776382137, 2776383433